AGORA 1.03 Streptococcus thermophilus LMG 18311: Nucleotide interconversion
Organism: Streptococcus thermophilus LMG 18311
63 reactions and 33 genes.

reaction | equation | compartment | EC | gene rule | PMID
2,3-Cyclic UMP 3-nucleotidohydrolase | 2,3-cyclic UMP(1-) + H2O → 3-UMP(2-) + H+ | cytosol | - | 264199.4.peg.145 and 264199.4.peg.146 and 264199.4.peg.147 and 264199.4.peg.148 and 264199.4.peg.149 | -
2,3-Cyclic CMP 3-nucleotidohydrolase | 2,3-Cyclic CMP + H2O → 3-cmp + H+ | cytosol | - | 264199.4.peg.145 and 264199.4.peg.146 and 264199.4.peg.147 and 264199.4.peg.148 and 264199.4.peg.149 | -
2,3-Cyclic AMP 3-nucleotidohydrolase | 2,3-Cyclic AMP + H2O → 3-AMP(2-) + H+ | cytosol | - | 264199.4.peg.145 and 264199.4.peg.146 and 264199.4.peg.147 and 264199.4.peg.148 and 264199.4.peg.149 | -
2,3-Cyclic GMP 3-nucleotidohydrolase | 2,3-Cyclic GMP + H2O → 3-GMP + H+ | cytosol | - | 264199.4.peg.145 and 264199.4.peg.146 and 264199.4.peg.147 and 264199.4.peg.148 and 264199.4.peg.149 | -
Adenylate Kinase | AMP + ATP ⇌ 2 ADP | cytosol | 2.7.4.3 | 264199.4.peg.1898 | -
adenylate kinase (Inorganic triphosphate) | AMP + triphosphate(5-) ⇌ ADP + Diphosphate | cytosol | 2.7.4.3 | 264199.4.peg.1898 | -
Adentylate Kinase (GTP) | AMP + GTP ⇌ ADP + GDP | cytosol | 2.7.4.10, 2.7.4.4 | 264199.4.peg.1898 | -
Adenylate Cyclase | ATP → 3,5-cyclic AMP(1-) + Diphosphate | cytosol | 4.6.1.1 | 264199.4.peg.1431 | -
ADPribose Diphosphatase | ADPribose + H2O → AMP + 2 H+ + alpha-D-Ribose 5-phosphate | cytosol | 3.6.1.13 | 264199.4.peg.567 | -
Adenylosuccinate Synthase | L-aspartate(1-) + GTP + IMP → N6-(1,2-Dicarboxyethyl)-AMP + GDP + 2 H+ + phosphate | cytosol | 6.3.4.4 | 264199.4.peg.1925 | -
3, 5-Bisphosphate Nucleotidase | H2O + adenosine 3,5-bismonophosphate(4-) → AMP + phosphate | cytosol | 3.1.3.7, 3.1.3.97 | - | -
ATPcytidine 5-Phosphotransferase | ATP + Cytidine → ADP + CMP + H+ | cytosol | 2.7.1.213, 2.7.1.48 | 264199.4.peg.1242 | -
cytidine kinase (GTP) | Cytidine + GTP → CMP + GDP + H+ | cytosol | 2.7.1.213, 2.7.1.48 | 264199.4.peg.1242 | -
Cytidylate Kinase (CMP) | ATP + CMP ⇌ ADP + CDP | cytosol | 2.7.4.14, 2.7.4.25 | 264199.4.peg.1116 | -
adenylate kinase (CTP) | AMP + CTP ⇌ ADP + CDP | cytosol | - | 264199.4.peg.1898 | -
Nucleoside-Diphosphate Kinase (ATP:CDP) | ATP + CDP ⇌ ADP + CTP | cytosol | 2.7.4.6 | 264199.4.peg.900 | -
ribonucleoside-triphosphate reductase (CTP) | CTP + Reduced thioredoxin → dCTP + H2O + Oxidized thioredoxin | cytosol | 1.17.4.2 | 264199.4.peg.1946 | -
adenylate kinase (dCTP) | AMP + dCTP ⇌ ADP + dCDP | cytosol | - | 264199.4.peg.1898 | -
Cytidylate Kinase (dCMP) | ATP + dCMP ⇌ ADP + dCDP | cytosol | 2.7.4.13, 2.7.4.14, 2.7.4.25 | 264199.4.peg.1116 | -
Nucleoside-Diphosphate Kinase (ATP:dCDP) | ATP + dCDP ⇌ ADP + dCTP | cytosol | 2.7.4.6 | 264199.4.peg.900 | -
Ribonucleoside-Diphosphate Reductase (CDP) | CDP + Reduced thioredoxin → dCDP + H2O + Oxidized thioredoxin | cytosol | 1.17.4.1 | 264199.4.peg.1252 and 264199.4.peg.1253 and 264199.4.peg.150 | -
Deoxyguanylate Kinase (dGMP:ATP) | ATP + dGMP ⇌ ADP + dGDP | cytosol | 2.7.4.12, 2.7.4.13, 2.7.4.8 | 264199.4.peg.1405 | -
adenylate kinase (dGTP) | AMP + dGTP ⇌ ADP + dGDP | cytosol | - | 264199.4.peg.1898 | -
Nucleoside-Diphosphate Kinase (ATP:dGDP) | ATP + dGDP ⇌ ADP + dGTP | cytosol | 2.7.4.6 | 264199.4.peg.900 | -
Deoxyuridine Kinase (ATP:Deoxyuridine) | ATP + Deoxyuridine → ADP + dUMP + H+ | cytosol | 2.7.1.145, 2.7.1.21 | 264199.4.peg.759 | -
Thymidylate Synthase | dUMP + 5,10-Methylenetetrahydrofolate → 7,8-Dihydrofolate + dTMP | cytosol | 2.1.1.45 | 264199.4.peg.585 | -
DTMP Kinase | ATP + dTMP → ADP + dTDP | cytosol | 2.7.4.12, 2.7.4.13, 2.7.4.9 | 264199.4.peg.492 | -
adenylate kinase (dTTP) | AMP + dTTP ⇌ ADP + dTDP | cytosol | - | 264199.4.peg.1898 | -
Nucleoside-Diphosphate Kinase (ATP:dTDP) | ATP + dTDP ⇌ ADP + dTTP | cytosol | 2.7.4.6 | 264199.4.peg.900 | -
ATP:dUMP Phosphotransferase | ATP + dUMP ⇌ ADP + dUDP | cytosol | - | 264199.4.peg.440 | -
adenylate kinase (dUTP) | AMP + dUTP ⇌ ADP + dUDP | cytosol | - | 264199.4.peg.1898 | -
Nucleoside-Diphosphate Kinase (ATP:dUDP) | ATP + dUDP ⇌ ADP + dUTP | cytosol | 2.7.4.6 | 264199.4.peg.900 | -
Deoxyuridine Phosphorylase | Deoxyuridine + phosphate ⇌ 2-Deoxy-D-ribose 1-phosphate + uracil | cytosol | 2.4.2.1, 2.4.2.2, 2.4.2.3 | (264199.4.peg.1091 and 264199.4.peg.1096) or (264199.4.peg.797 and 264199.4.peg.798 and 264199.4.peg.799 and 264199.4.peg.800) | -
IMP Dehydrogenase | H2O + IMP + NAD+ → H+ + NADH + Xanthosine 5-phosphate | cytosol | 1.1.1.205 | 264199.4.peg.2000 | -
GMP Synthase | ATP + L-glutamine + H2O + Xanthosine 5-phosphate → AMP + L-glutamate(1-) + GMP + 2 H+ + Diphosphate | cytosol | 6.3.5.2 | 264199.4.peg.881 | -
Guanylate Kinase (GMP:ATP) | ATP + GMP ⇌ ADP + GDP | cytosol | 2.7.4.8 | 264199.4.peg.1405 | -
guanylate kinase (GMPdATP) | dATP + GMP ⇌ dADP + GDP | cytosol | 2.7.4.8 | 264199.4.peg.1405 | -
adenylate kinase (dATP) | AMP + dATP ⇌ ADP + dADP | cytosol | - | 264199.4.peg.1898 | -
Nucleoside-Diphosphate Kinase (ATP:dADP) | ATP + dADP ⇌ ADP + dATP | cytosol | 2.7.4.6 | 264199.4.peg.900 | -
ATP:AMP Phosphotransferase Ec:2.7.4.11 | ATP + dAMP(2-) ⇌ ADP + dADP | cytosol | - | 264199.4.peg.1898 | -
5-Nucleotidase (GMP) | GMP + H2O → Guanosine + phosphate | cytosol | 3.1.3.5 | 264199.4.peg.972 and 264199.4.peg.973 | -
5-Nucleotidase (XMP) | H2O + Xanthosine 5-phosphate → phosphate + xanthosine | cytosol | 3.1.3.5 | 264199.4.peg.972 and 264199.4.peg.973 | -
Purine-Nucleoside Phosphorylase (Xanthosine) | phosphate + xanthosine ⇌ alpha-D-Ribose 1-phosphate + Xanthine | cytosol | 2.4.2.-, 2.4.2.1 | 264199.4.peg.1091 and 264199.4.peg.1096 | -
Purine-Nucleoside Phosphorylase (Adenosine) | Adenosine + phosphate ⇌ Adenine + alpha-D-Ribose 1-phosphate | cytosol | 2.4.2.1 | 264199.4.peg.1091 and 264199.4.peg.1096 | -
Nucleoside-Diphosphate Kinase (ATP:GDP) | ATP + GDP ⇌ ADP + GTP | cytosol | 2.7.4.6 | 264199.4.peg.900 | -
Nucleoside-Diphosphate Kinase (ATP:UDP) | ATP + UDP ⇌ ADP + UTP | cytosol | 2.7.4.6 | 264199.4.peg.900 | -
CTP Synthase (NH3) | ATP + Ammonium + UTP → ADP + CTP + 2 H+ + phosphate | cytosol | 6.3.4.2 | 264199.4.peg.140 | -
UTPcytidine 5-phosphotransferase | Cytidine + UTP → CMP + H+ + UDP | cytosol | - | 264199.4.peg.1242 | -
ribonucleoside-triphosphate reductase (UTP) | Reduced thioredoxin + UTP → dUTP + H2O + Oxidized thioredoxin | cytosol | 1.17.4.2 | 264199.4.peg.1946 | -
Uridine triphosphate:AMP phosphotransferase | AMP + UTP ⇌ ADP + UDP | cytosol | - | 264199.4.peg.1898 | -
5-Nucleotidase (dAMP) | dAMP(2-) + H2O → 2-deoxyadenosine + phosphate | cytosol | 3.1.3.5, 3.1.3.89 | 264199.4.peg.972 and 264199.4.peg.973 | -
Deoxyadenosine Deaminase | 2-deoxyadenosine + H2O + H+ → Deoxyinosine + Ammonium | cytosol | 3.5.4.4 | 264199.4.peg.758 | -
5-Nucleotidase (AMP) | AMP + H2O → Adenosine + phosphate | cytosol | 3.1.3.5 | 264199.4.peg.972 and 264199.4.peg.973 | -
5-Nucleotidase (dGMP) | dGMP + H2O → Deoxyguanosine + phosphate | cytosol | 3.1.3.5, 3.1.3.89 | 264199.4.peg.972 and 264199.4.peg.973 | -
Ribonucleoside-Diphosphate Reductase (ADP) | ADP + Reduced thioredoxin → dADP + H2O + Oxidized thioredoxin | cytosol | 1.17.4.1 | 264199.4.peg.1252 and 264199.4.peg.1253 and 264199.4.peg.150 | -
Ribonucleoside-Diphosphate Reductase (GDP) | GDP + Reduced thioredoxin → dGDP + H2O + Oxidized thioredoxin | cytosol | 1.17.4.1 | 264199.4.peg.1252 and 264199.4.peg.1253 and 264199.4.peg.150 | -
Ribonucleoside-Diphosphate Reductase (UDP) | Reduced thioredoxin + UDP → dUDP + H2O + Oxidized thioredoxin | cytosol | 1.17.4.1 | 264199.4.peg.1252 and 264199.4.peg.1253 and 264199.4.peg.150 | -
ribonucleoside-triphosphate reductase (ATP) | ATP + Reduced thioredoxin → dATP + H2O + Oxidized thioredoxin | cytosol | 1.17.4.2 | 264199.4.peg.1946 | -
ribonucleoside-triphosphate reductase (GTP) | GTP + Reduced thioredoxin → dGTP + H2O + Oxidized thioredoxin | cytosol | 1.17.4.2 | 264199.4.peg.1946 | -
Thymidine Kinase (ATP:Thymidine) | ATP + Thymidine → ADP + dTMP + H+ | cytosol | 2.7.1.145, 2.7.1.21 | 264199.4.peg.759 | -
UMP Kinase | ATP + UMP ⇌ ADP + UDP | cytosol | 2.7.4.14, 2.7.4.22, 2.7.4.4 | 264199.4.peg.440 | -
ITPcytidine 5-phosphotransferase | Cytidine + ITP(3-) → CMP + H+ + IDP(3-) | cytosol | - | 264199.4.peg.1116 | -
Nucleoside-Diphosphate Kinase (ATP:IDP) | ATP + IDP(3-) ⇌ ADP + ITP(3-) | cytosol | 2.7.4.6 | 264199.4.peg.900 | -